AGORA2 Klebsiella pneumoniae subsp pneumoniae KPNIH4: Vitamin B6 metabolism
Organism: Klebsiella pneumoniae subsp pneumoniae KPNIH4
15 reactions and 28 genes.
Reactions are grouped by the subsystem they have in other AGORA2 strains.

1. Erythrose 4-phosphate dehydrogenase, EC 1.2.1.72
   D-Erythrose 4-phosphate + H2O + NAD+ <-> 4-Phospho-D-erythronate + 2 H+ + NADH  (cytoplasm)
   Genes: KPNIH4_RS17115 or KPNIH4_RS04140 or KPNIH4_RS22015 or KPNIH4_RS14215

2. Erythronate 4-phosphate (4per) dehydrogenase, EC 1.1.1.290
   4-Phospho-D-erythronate + NAD+ <-> H+ + NADH + 2-Oxo-3-hydroxy-4-phosphobutanoate  (cytoplasm)
   Genes: 1087443.3.1531_4.peg or 1087443.3.1532_4.peg or 1087443.3.39_3.peg or 1087443.3.4081_4.peg or 1087443.3.445_4.peg

3. O-Phospho-4-hydroxy-L-threonine:2-oxoglutarate aminotransferase, EC 2.6.1.52
   L-glutamate + 2-Oxo-3-hydroxy-4-phosphobutanoate <-> 2-Oxoglutarate + O-Phospho-4-hydroxy-L-threonine  (cytoplasm)
   Genes: 1087443.3.2295.peg

4. 4-Hydroxy-L-threonine synthase, EC 4.2.3.1
   H2O + O-Phospho-4-hydroxy-L-threonine -> 4-Hydroxy-L-threonine + phosphate  (cytoplasm)
   Genes: KPNIH4_RS18280 or WP_002887863.1

5. NAD-dependent threonine 4-phosphate dehydrogenase, EC 1.1.1.262
   NAD+ + O-Phospho-4-hydroxy-L-threonine <-> 2-Amino-3-oxo-4-phosphonooxybutyrate + H+ + NADH  (cytoplasm)
   Genes: 1087443.3.1849_6.peg or 1087443.3.2215_7.peg

6. 4-hydroxythreonine-4-phosphate dehydrogenase, EC 1.1.1.262
   2-Amino-3-oxo-4-phosphonooxybutyrate + H+ -> 3-Amino-2-oxopropyl phosphate + CO2  (cytoplasm)
   Genes: KPNIH4_RS16690 or KPNIH4_RS18505 or WP_004151623.1

7. pyridoxine 5-phosphate synthase, EC 2.6.99.2
   3-Amino-2-oxopropyl phosphate + 1-deoxy-D-xylulose 5-phosphate -> 2 H2O + H+ + Pyridoxine 5-phosphate + phosphate  (cytoplasm)
   Genes: 1087443.3.3648.peg

8. Pyridoxine 5-Phosphate Oxidase, EC 1.4.3.5
   O2 + Pyridoxine 5-phosphate -> Hydrogen peroxide + Pyridoxal 5-phosphate  (cytoplasm)
   Genes: 1087443.3.803.peg

9. Pyridoxal 5-Phosphate Phosphatase, EC 3.1.3.74
   H2O + Pyridoxal 5-phosphate -> phosphate + Pyridoxal  (cytoplasm)
   Genes: 1087443.3.4675_16.peg

10. Pyridoxal Kinase, EC 2.7.1.35
   ATP + Pyridoxal -> ADP + H+ + Pyridoxal 5-phosphate  (cytoplasm)
   Genes: 1087443.3.3684_11.peg or 1087443.3.801_11.peg

11. pyridoxine 5-phosphate oxidase (anaerboic, EC 1.4.3.5
   NAD+ + Pyridoxine 5-phosphate -> H+ + NADH + Pyridoxal 5-phosphate  (cytoplasm)

12. 4-(phosphonooxy)threonine:NAD oxidoreductase
   NAD+ + O-Phospho-4-hydroxy-L-threonine <-> 3-Amino-2-oxopropyl phosphate + CO2 + NADH  (cytoplasm)
   Genes: KPNIH4_RS16690 or KPNIH4_RS18505 or WP_004151623.1

13. Pyridoxamine Kinase, EC 2.7.1.35
   ATP + Pyridoxamine -> ADP + H+ + Pyridoxamine 5-phosphate  (cytoplasm)
   Genes: WP_002907739.1 or KPNIH4_RS23680 or KPNIH4_RS09570 or WP_002887853.1 or KPNIH4_RS18275

14. Pyridoxamine 5-Phosphate Oxidase, EC 1.4.3.5
   H2O + O2 + Pyridoxamine 5-phosphate -> Hydrogen peroxide + Ammonium + Pyridoxal 5-phosphate  (cytoplasm)
   Genes: KPNIH4_RS23670

15. Pyridoxine Kinase, EC 2.7.1.35
   ATP + Pyridoxine -> ADP + H+ + Pyridoxine 5-phosphate  (cytoplasm)
   Genes: KPNIH4_RS09570 or KPNIH4_RS23680 or WP_002907739.1 or WP_002887853.1 or KPNIH4_RS18275